CDP-diacylglycerol biosynthesis I in an organism or community that the file does not name
Subsystem of output_pathwaytools_HS (PaulineGHG/aucomana), a genome-scale metabolic model of an organism or community that the file does not name. It holds 3 reactions and 4 genes.

1. glycerol-3-phosphate acyltransferase (RXN-1381)
   an acyl-CoA + sn-glycerol 3-phosphate -> a 1-acyl-sn-glycerol 3-phosphate + CoA  (cytosol)
   Genes: CP000802_1_4281

2. 1-acyl-sn-glycerol-3-phosphate acyltransferase (RXN-1623)
   an acyl-CoA + a 1-acyl-sn-glycerol 3-phosphate -> a 1,2-diacyl-sn-glycerol 3-phosphate + CoA  (cytosol)
   Genes: CP000802_1_3193

3. phosphatidate cytidylyltransferase (CDPDIGLYSYN-RXN)
   H+ + CTP + a 1,2-diacyl-sn-glycerol 3-phosphate -> a CDP-diacylglycerol + diphosphate  (cytosol)
   Genes: (CP000802_1_1487) or (CP000802_1_0178)